Reactions with no subsystem in Micromonospora aurantiaca (strain ATCC 27029 / DSM 43813 / JCM 10878 / NBRC 16125 / INA 9442) (part 5 of 6)
Subsystem of Path2Models BMID000000141622, a genome-scale metabolic model of Micromonospora aurantiaca (strain ATCC 27029 / DSM 43813 / JCM 10878 / NBRC 16125 / INA 9442). It holds 797 reactions and 660 genes.

534. MNXR22344_i, EC 4.2.1.-
   H2O + (2E)-3-[(3aS,4S,5R,7aS)-5-hydroxy-7a-methyl-1-oxo-octahydro-1H-inden-4-yl]prop-2-enoyl-CoA ⇌ 3-[(3aS,4S,5R,7aS)-5-hydroxy-7a-methyl-1-oxo-octahydro-1H-inden-4-yl]-3-hydroxypropanoyl-CoA  (intracellular)

535. MNXR62675_i, EC 1.2.1.-
   H(+) + NADH(2-) + propanoyl-CoA ⇌ CoA + NAD(+) + propanal  (intracellular)

536. MNXR23091_i, EC 1.2.1.-
   2 H2O + L-1-piperideine-6-carboxylate + NAD(+) ⇌ H(+) + NADH(2-) + L-2-aminoadipate  (intracellular)

537. MNXR22348_i
   NADH(2-) + H2O ⇌ (6S)-6beta-hydroxy-1,4,5,6-tetrahydronicotinamide adenine dinucleotide  (intracellular)

538. MNXR22349_i
   NADH(2-) + H2O ⇌ (6R)-6beta-hydroxy-1,4,5,6-tetrahydronicotinamide adenine dinucleotide  (intracellular)

539. MNXR9877_i, EC 3.6.1.18, 3.6.1.22, 3.6.1.9
   2 H(+) + AMP + NMNH ⇌ NADH(2-) + H2O  (intracellular)
   Genes: MetaCyc_GHOD_4526_MONOMER or MetaCyc_GHOD_4818_MONOMER

540. MNXR37199_i, EC 1.1.1.18
   H(+) + NADH(2-) + 2D-2,3,5/4,6-pentahydroxycyclohexanone ⇌ myo-inositol + NAD(+)  (intracellular)
   Genes: MetaCyc_GHOD_2114_MONOMER

541. MNXR63156_i, EC 1.2.1.10
   H(+) + NADH(2-) + isobutyryl-CoA ⇌ CoA + isobutyraldehyde + NAD(+)  (intracellular)
   Genes: MetaCyc_GHOD_4983_MONOMER

542. Octane,reduced-rubredoxin:oxygen 1-oxidoreductase (MNXR20110_i), EC 1.14.15.3
   H2O + octan-1-ol + an oxidized rubredoxin ⇌ dioxygen + octane + a reduced rubredoxin  (intracellular)
   Genes: MetaCyc_GHOD_3974_MONOMER
   KEGG R02879

543. MNXR62060_i, EC 1.14.11.16
   CO(2) + succinate(2-) + peptide-3-hydroxy-L-aspartate ⇌ a [protein]-L-aspartate + 2-oxoglutarate + dioxygen  (intracellular)
   Genes: MetaCyc_GHOD_1826_MONOMER

544. L-Lysine:2-oxoglutarate 6-aminotransferase (MNXR33709_i), EC 2.6.1.36
   2-oxoglutarate + L-lysinium(1+) ⇌ allysine zwitterion + L-glutamate  (intracellular)
   KEGG R00457

545. MNXR61480_i, EC 1.2.7.3
   CO(2) + 2 reduced ferredoxin + succinyl-CoA ⇌ CoA + 2 oxidized ferredoxin + 2-oxoglutarate  (intracellular)
   Genes: MetaCyc_GHOD_661_MONOMER

546. MNXR3069_i, EC 1.1.1.42
   D-threo-isocitrate(3-) + NADP(+) ⇌ CO(2) + 2-oxoglutarate + NADPH  (intracellular)
   Genes: MetaCyc_GHOD_5429_MONOMER

547. MNXR63219_i
   H(+) + a 2(R)-hydroperoxy fatty acid ⇌ CO(2) + H2O + fatty aldehyde  (intracellular)

548. MNXR62395_i, EC 2.3.1.194
   H(+) + acetyl-CoA(4-) + malonyl-CoA ⇌ CoA + CO(2) + acetoacetyl-CoA  (intracellular)
   Genes: MetaCyc_GHOD_957_MONOMER

549. MNXR61623_i, EC 2.8.3.9
   acetoacetate + butanoyl-CoA ⇌ butyrate + acetoacetyl-CoA  (intracellular)

550. MNXR61851_i, EC 2.3.1.9
   CoA + acetoacetyl-CoA ⇌ 2 acetyl-CoA(4-)  (intracellular)
   Genes: MetaCyc_GHOD_927_MONOMER or MetaCyc_GHOD_1102_MONOMER or MetaCyc_GHOD_3810_MONOMER or MetaCyc_GHOD_5144_MONOMER

551. MNXR55229_i
   3 H(+) + acetyl-CoA(4-) + 3-hydroxyadipyl-CoA ⇌ CoA + 2-[(1R,6S)-1,6-dihydroxycyclohexa-2,4-dien-1-yl]acetyl-coA + 2 H2O  (intracellular)
   Genes: MetaCyc_GHOD_233_MONOMER or MetaCyc_GHOD_256_MONOMER or MetaCyc_GHOD_670_MONOMER or MetaCyc_GHOD_1265_MONOMER or MetaCyc_GHOD_2175_MONOMER or MetaCyc_GHOD_3804_MONOMER or MetaCyc_GHOD_3805_MONOMER or MetaCyc_GHOD_3816_MONOMER or MetaCyc_GHOD_3932_MONOMER or MetaCyc_GHOD_4337_MONOMER or MetaCyc_GHOD_4894_MONOMER or MetaCyc_GHOD_5845_MONOMER

552. MNXR62627_i, EC 2.3.1.16
   CoA + 3-oxohexanoyl-CoA ⇌ acetyl-CoA(4-) + butanoyl-CoA  (intracellular)
   Genes: MetaCyc_GHOD_210_MONOMER or MetaCyc_GHOD_1644_MONOMER or MetaCyc_GHOD_2169_MONOMER or MetaCyc_GHOD_6230_MONOMER

553. MNXR22325_i, EC 2.3.1.16
   CoA + 3,22-dioxochol-4-en-24-oyl-CoA ⇌ acetyl-CoA(4-) + 3-oxo-23,24-bisnorchol-4-en-22-oyl-CoA  (intracellular)
   Genes: MetaCyc_GHOD_210_MONOMER or MetaCyc_GHOD_1644_MONOMER or MetaCyc_GHOD_2169_MONOMER or MetaCyc_GHOD_6230_MONOMER

554. MNXR61995_i, EC 2.3.1.16
   CoA + 3-oxo-fatty acyl-CoA(4-) ⇌ acetyl-CoA(4-) + a 2,3,4-saturated fatty acyl CoA  (intracellular)
   Genes: MetaCyc_GHOD_210_MONOMER or MetaCyc_GHOD_1644_MONOMER or MetaCyc_GHOD_2169_MONOMER or MetaCyc_GHOD_6230_MONOMER

555. MNXR63113_i, EC 2.3.1.16
   CoA + 3-oxodecanoyl-CoA ⇌ acetyl-CoA(4-) + octanoyl-CoA(4-)  (intracellular)

556. MNXR21332_i, EC 2.3.1.16
   CoA + 4-hydroxybenzoyl-acetyl-CoA ⇌ acetyl-CoA(4-) + 4-hydroxybenzoyl-CoA(4-)  (intracellular)
   Genes: MetaCyc_GHOD_210_MONOMER or MetaCyc_GHOD_1644_MONOMER or MetaCyc_GHOD_2169_MONOMER or MetaCyc_GHOD_6230_MONOMER

557. Acetyl-CoA:2-deoxystreptamine-antibiotic N3'-acetyltransferase (MNXR56842_i), EC 2.3.1.81
   CoA + N(3')-acetyl-2-deoxystreptamine antibiotic ⇌ a 2-deoxystreptamine antibiotic + acetyl-CoA(4-)  (intracellular)
   Genes: MetaCyc_GHOD_4804_MONOMER or MetaCyc_GHOD_6055_MONOMER
   KEGG R04348

558. MNXR20834_i, EC 2.3.1.174
   CoA + 4-methyl-3-oxoadipyl-CoA ⇌ acetyl-CoA(4-) + methylsuccinyl-CoA  (intracellular)
   Genes: MetaCyc_GHOD_1461_MONOMER

559. MNXR20687_i
   acetoacetate + L-3-aminobutanoyl-CoA(3-) ⇌ acetyl-CoA(4-) + (5S)-5-amino-3-oxohexanoic acid zwitterion  (intracellular)

560. MNXR22346_i, EC 3.1.2.-
   H2O + 3-[(3aS,4S,5R,7aS)-5-hydroxy-7a-methyl-1-oxo-octahydro-1H-inden-4-yl]-3-oxopropanoyl-CoA ⇌ H(+) + 3-[(3aS,4S,5R,7aS)-5-hydroxy-7a-methyl-1-oxo-octahydro-1H-indene-4-carboxylate + acetyl-CoA(4-)  (intracellular)

561. MNXR62625_i, EC 2.3.1.9
   CoA + β-ketovaleryl-CoA ⇌ acetyl-CoA(4-) + propanoyl-CoA  (intracellular)
   Genes: MetaCyc_GHOD_927_MONOMER or MetaCyc_GHOD_1102_MONOMER or MetaCyc_GHOD_3810_MONOMER or MetaCyc_GHOD_5144_MONOMER

562. MNXR62028_i, EC 2.3.1.9
   CoA + 2-methylacetoacetyl-CoA(4-) ⇌ acetyl-CoA(4-) + propanoyl-CoA  (intracellular)
   Genes: MetaCyc_GHOD_927_MONOMER or MetaCyc_GHOD_1102_MONOMER or MetaCyc_GHOD_3810_MONOMER or MetaCyc_GHOD_5144_MONOMER

563. MNXR61853_i, EC 2.3.1.169
   CoA + a [methyl-Co(III) corrinoid Fe-S protein] + carbon monoxide ⇌ acetyl-CoA(4-) + a [Co(I) corrinoid Fe-S protein]  (intracellular)

564. MNXR20546_i, EC 2.1.1.258
   5-methyltetrahydrofolate(2-) + a [Co(I) corrinoid Fe-S protein] ⇌ (6S)-5,6,7,8-tetrahydrofolate + a [methyl-Co(III) corrinoid Fe-S protein]  (intracellular)

565. MNXR62026_i, EC 2.1.2.9
   (6S)-5,6,7,8-tetrahydrofolate + N-formylmethionyl-tRNA(fMet) ⇌ 10-formyltetrahydrofolate(2-) + L-methionyl-tRNA(fMet)  (intracellular)
   Genes: MetaCyc_GHOD_2377_MONOMER

566. R09093 (MNXR18591_i)
   (6R)-5,10-methylenetetrahydrofolate + H2O ⇌ formaldehyde + (6S)-5,6,7,8-tetrahydrofolate  (intracellular)
   KEGG R09093

567. MNXR63950_i, EC 2.3.1.16, 2.3.1.n11
   CoA + 3-oxo-5,6-dehydrosuberyl-CoA ⇌ acetyl-CoA(4-) + 2,3-dehydroadipyl-CoA  (intracellular)
   Genes: MetaCyc_GHOD_1461_MONOMER

568. MNXR63951_i, EC 4.2.1.17
   H2O + 2,3-dehydroadipyl-CoA ⇌ 3-hydroxyadipyl-CoA  (intracellular)
   Genes: MetaCyc_GHOD_233_MONOMER or MetaCyc_GHOD_256_MONOMER or MetaCyc_GHOD_670_MONOMER or MetaCyc_GHOD_1265_MONOMER or MetaCyc_GHOD_2175_MONOMER or MetaCyc_GHOD_3804_MONOMER or MetaCyc_GHOD_3805_MONOMER or MetaCyc_GHOD_3816_MONOMER or MetaCyc_GHOD_3932_MONOMER or MetaCyc_GHOD_4337_MONOMER or MetaCyc_GHOD_4894_MONOMER or MetaCyc_GHOD_5845_MONOMER

569. MNXR61984_i, EC 2.3.3.10
   H2O + acetyl-CoA(4-) + acetoacetyl-CoA ⇌ H(+) + CoA + (3S)-3-hydroxy-3-methylglutaryl-CoA(5-)  (intracellular)
   Genes: MetaCyc_GHOD_3937_MONOMER

570. MNXR2041_i, EC 6.2.1.2, 6.2.1.3
   diphosphate(3-) + AMP + octanoyl-CoA(4-) ⇌ CoA + ATP + octanoate  (intracellular)

571. MNXR61848_i, EC 6.2.1.16
   diphosphate(3-) + AMP + acetoacetyl-CoA ⇌ CoA + acetoacetate + ATP  (intracellular)
   Genes: MetaCyc_GHOD_957_MONOMER

572. MNXR64155_i, EC 2.8.3.5
   acetoacetate + succinyl-CoA ⇌ succinate(2-) + acetoacetyl-CoA  (intracellular)

573. MNXR10776_i, EC 3.1.1.13, 3.1.1.2, 3.1.1.3
   H(+) + butyrate + 1,2-dibutyrin ⇌ tributyrin + H2O  (intracellular)
   Genes: MetaCyc_GHOD_3666_MONOMER or MetaCyc_GHOD_4449_MONOMER or MetaCyc_GHOD_4551_MONOMER or MetaCyc_GHOD_4977_MONOMER or MetaCyc_GHOD_5494_MONOMER

574. MNXR24112_i, EC 1.2.4.1
   H(+) + pyruvate + a [pyruvate dehydrogenase E2 protein] N6-lipoyl-L-lysine ⇌ CO(2) + a [pyruvate dehydrogenase E2 protein] N6-S-acetyldihydrolipoyl-L-lysine  (intracellular)
   Genes: MetaCyc_GHOD_153_MONOMER or MetaCyc_GHOD_3480_MONOMER or MetaCyc_GHOD_3513_MONOMER or MetaCyc_GHOD_5123_MONOMER

575. MNXR62612_i
   Thiamine diphosphate + a [pyruvate dehydrogenase E2 protein] N6-S-acetyldihydrolipoyl-L-lysine ⇌ a [pyruvate dehydrogenase E2 protein] N6-lipoyl-L-lysine + 2-Hydroxyethyl-ThPP  (intracellular)
   Genes: MetaCyc_GHOD_153_MONOMER or MetaCyc_GHOD_3480_MONOMER or MetaCyc_GHOD_3513_MONOMER or MetaCyc_GHOD_5123_MONOMER

576. 2-Acetolactate pyruvate-lyase (carboxylating) (MNXR56370_i), EC 2.2.1.6
   pyruvate + 2-Hydroxyethyl-ThPP ⇌ H(+) + 2-acetyllactate + Thiamine diphosphate  (intracellular)
   Genes: Micau_1247 or Micau_1301 or Micau_1303
   KEGG R03050, R04672

577. MNXR62608_i, EC 4.1.1.32
   CO(2) + phosphoenolpyruvate + IDP ⇌ ITP(3-) + oxaloacetate  (intracellular)
   Genes: MetaCyc_GHOD_866_MONOMER

578. MNXR61462_i, EC 1.2.2.4
   2 H(+) + 2 ferrocytochrome b-561 + CO(2) ⇌ 2 ferricytochrome b-561 + H2O + carbon monoxide  (intracellular)
   Genes: MetaCyc_GHOD_1939_MONOMER or MetaCyc_GHOD_1943_MONOMER

579. MNXR57132_i, EC 1.2.7.4
   H(+) + CO(2) + reduced ferredoxin ⇌ oxidized ferredoxin + H2O + carbon monoxide  (intracellular)
   Genes: MetaCyc_GHOD_1939_MONOMER or MetaCyc_GHOD_1943_MONOMER

580. Glycerophosphodiester glycerophosphohydrolase (MNXR59196_i), EC 3.1.4.46
   H2O + glycerol 1-phosphodiester ⇌ H(+) + sn-glycerol 3-phosphate(2-) + a primary alcohol  (intracellular)
   Genes: MetaCyc_GHOD_1052_MONOMER or MetaCyc_GHOD_3208_MONOMER or MetaCyc_GHOD_5656_MONOMER or MetaCyc_GHOD_6277_MONOMER
   KEGG R00857

581. MNXR61688_i, EC 3.2.1.139
   H2O + alpha-D-glucosiduronic acid ⇌ H(+) + a primary alcohol + D-glucuronate  (intracellular)
   Genes: MetaCyc_GHOD_3955_MONOMER

582. MNXR61965_i, EC 5.3.1.12
   keto-D-fructuronate ⇌ D-glucuronate  (intracellular)
   Genes: MetaCyc_GHOD_3582_MONOMER

583. MNXR63856_i
   sn-glycerol 1-phosphate(2-) + a diacylglycerol prolipoprotein ⇌ a prolipoprotein + sn-glycerol 3-phosphate(2-)  (intracellular)
   Genes: MetaCyc_GHOD_4455_MONOMER

584. MNXR55516_i, EC 1.1.5.3, 1.1.99.5
   Ubiquinone-8 + sn-glycerol 3-phosphate(2-) ⇌ ubiquinol-8 + glycerone phosphate  (intracellular)
   Genes: MetaCyc_GHOD_5798_MONOMER

585. MNXR49865_i, EC 1.1.5.3
   glycerone phosphate + an electron-transfer-related quinol ⇌ an electron-transfer-related quinone + sn-glycerol 3-phosphate(2-)  (intracellular)
   Genes: MetaCyc_GHOD_5798_MONOMER

586. 2'-Deoxyribonucleoside diphosphate:oxidized-thioredoxin 2'-oxidoreductase (MNXR7457_i), EC 1.17.4.1
   thioredoxin + ribonucleoside diphosphate ⇌ thioredoxin disulfide + H2O + 2'-deoxyribonucleoside diphosphate  (intracellular)
   Genes: MetaCyc_GHOD_2657_MONOMER or MetaCyc_GHOD_1578_MONOMER or MetaCyc_GHOD_2658_MONOMER
   KEGG R04294

587. 2'-Deoxyribonucleoside triphosphate:oxydized-thioredoxin 2'-oxidoreductase (MNXR7456_i), EC 1.17.4.2
   thioredoxin + ribonucleoside triphosphate ⇌ thioredoxin disulfide + H2O + 2'-deoxyribonucleoside triphosphate  (intracellular)
   Genes: MetaCyc_GHOD_2657_MONOMER
   KEGG R04315

588. Deoxynucleoside triphosphate:DNA deoxynucleotidyltransferase (MNXR59141_i), EC 2.7.7.31, 2.7.7.49, 2.7.7.7
   2'-deoxyribonucleoside triphosphate + DNA ⇌ diphosphate(3-) + DNA  (intracellular)
   Genes: MetaCyc_GHOD_462_MONOMER or MetaCyc_GHOD_4238_MONOMER or MetaCyc_GHOD_4416_MONOMER or MetaCyc_GHOD_4772_MONOMER or MetaCyc_GHOD_4906_MONOMER or MetaCyc_GHOD_6006_MONOMER or MetaCyc_GHOD_2_MONOMER or MetaCyc_GHOD_2301_MONOMER or MetaCyc_GHOD_3341_MONOMER or MetaCyc_GHOD_4525_MONOMER or MetaCyc_GHOD_4529_MONOMER or MetaCyc_GHOD_4592_MONOMER
   KEGG R00379

589. MNXR61646_i, EC 3.1.21.4, 3.1.21.5
   H2O + DNA ⇌ a double stranded DNA with 5'-terminal phosphate  (intracellular)
   Genes: MetaCyc_GHOD_1776_MONOMER

590. MNXR61655_i, EC 3.1.26.4
   H2O + a RNA-DNA hybrid ⇌ DNA + a nucleoside monophosphate  (intracellular)
   Genes: MetaCyc_GHOD_1417_MONOMER or MetaCyc_GHOD_3315_MONOMER

591. MNXR36848_i, EC 3.1.13.1
   a nucleoside monophosphate ⇌ RNase II degradation substrate mRNA  (intracellular)
   Genes: MetaCyc_GHOD_933_MONOMER or MetaCyc_GHOD_4674_MONOMER

592. MNXR38004_i, EC 3.1.13.1
   a nucleoside monophosphate ⇌ mutated tRNA  (intracellular)
   Genes: MetaCyc_GHOD_4674_MONOMER

593. MNXR37998_i, EC 3.1.13.1
   a tRNA precursor with a 5' extension and a long 3' trailer ⇌ a tRNA precursor with a 5' extension and a short 3' extension + a nucleoside monophosphate  (intracellular)
   Genes: MetaCyc_GHOD_933_MONOMER or MetaCyc_GHOD_4674_MONOMER

594. MNXR37999_i, EC 2.7.7.56
   ribonucleoside diphosphate + a tRNA precursor with a 5' extension ⇌ a tRNA precursor with a 5' extension and a short 3' extension + phosphate  (intracellular)
   Genes: MetaCyc_GHOD_1175_MONOMER

595. MNXR19665_i, EC 3.1.26.5
   a tRNA precursor with a 5' extension and a short 3' extension ⇌ a single-stranded RNA + a tRNA precursor with a short 3' extension  (intracellular)
   Genes: MetaCyc_GHOD_933_MONOMER or MetaCyc_GHOD_6360_MONOMER

596. MNXR19663_i, EC 3.1.26.3
   RNase III mRNA processing substrate ⇌ RNase III processing product mRNA + 2 a single-stranded RNA  (intracellular)
   Genes: MetaCyc_GHOD_933_MONOMER or MetaCyc_GHOD_1382_MONOMER

597. MNXR19661_i, EC 3.1.26.12
   RNase E degradation substrate mRNA ⇌ a single-stranded RNA  (intracellular)
   Genes: MetaCyc_GHOD_933_MONOMER

598. MNXR24321_i, EC 3.1.26.12
   RNase E mRNA processing substrate ⇌ RNase E processing product mRNA + a single-stranded RNA  (intracellular)
   Genes: MetaCyc_GHOD_933_MONOMER

599. MNXR24322_i, EC 3.1.26.12
   5S rRNA + 2 a single-stranded RNA ⇌ 9S rRNA  (intracellular)
   Genes: MetaCyc_GHOD_933_MONOMER

600. MNXR24308_i, EC 3.1.26.5
   a tRNA precursor with a 5' extension ⇌ a single-stranded RNA + an uncharged tRNA  (intracellular)
   Genes: MetaCyc_GHOD_933_MONOMER

601. MNXR24323_i, EC 3.1.26.12
   RNase G degradation substrate mRNA ⇌ 2 a single-stranded RNA  (intracellular)
   Genes: MetaCyc_GHOD_933_MONOMER

602. MNXR38000_i, EC 2.7.7.56
   ribonucleoside diphosphate + an uncharged tRNA ⇌ a tRNA precursor with a short 3' extension + phosphate  (intracellular)
   Genes: MetaCyc_GHOD_1175_MONOMER

603. MNXR38002_i, EC 3.1.13.5
   a tRNA precursor with a short 3' extension ⇌ an uncharged tRNA + a nucleoside monophosphate  (intracellular)

604. MNXR37944_i, EC 3.1.13.1
   a tRNA precursor with a 5' extension and a long 3' trailer ⇌ a tRNA precursor with a 5' extension + a nucleoside monophosphate  (intracellular)
   Genes: MetaCyc_GHOD_4674_MONOMER

605. MNXR38001_i, EC 3.1.13.5
   a tRNA precursor with a 5' extension and a short 3' extension ⇌ a tRNA precursor with a 5' extension + a nucleoside monophosphate  (intracellular)

606. MNXR36946_i, EC 3.6.1.19
   H2O + ribonucleoside triphosphate ⇌ H(+) + diphosphate(3-) + a nucleoside monophosphate  (intracellular)
   Genes: MetaCyc_GHOD_1176_MONOMER or MetaCyc_GHOD_1808_MONOMER or MetaCyc_GHOD_1877_MONOMER or MetaCyc_GHOD_3082_MONOMER

607. MNXR62054_i, EC 3.6.1.9
   H2O + a dinucleotide (nucleic acid) ⇌ 2 H(+) + 2 a nucleoside monophosphate  (intracellular)
   Genes: MetaCyc_GHOD_4526_MONOMER or MetaCyc_GHOD_4818_MONOMER

608. MNXR61637_i, EC 3.1.11.6
   H2O + single-stranded DNA ⇌ a single-stranded oligodeoxyribonucleotide + a nucleoside monophosphate  (intracellular)
   Genes: MetaCyc_GHOD_885_MONOMER or MetaCyc_GHOD_886_MONOMER

609. MNXR63196_i, EC 6.3.4.19
   2 H(+) + diphosphate(3-) + AMP + a [tRNAIle2]-2-lysidine34 ⇌ a [tRNAIle2]-cytidine34 + ATP + L-lysinium(1+)  (intracellular)
   Genes: MetaCyc_GHOD_5942_MONOMER

610. MNXR63935_i, EC 2.5.1.75
   Dimethylallyl diphosphate + polynucleotide ⇌ diphosphate(3-) + a tRNA containing N6-dimethylallyladenosine  (intracellular)
   Genes: MetaCyc_GHOD_1571_MONOMER

611. MNXR21418_i, EC 2.7.7.80
   a carboxy-adenylated small subunit of molybdopterin synthase + diphosphate(3-) ⇌ a small subunit of molybdopterin synthase + ATP  (intracellular)

612. MNXR63502_i, EC 2.7.7.75
   H(+) + ATP + molybdopterin(3-) ⇌ diphosphate(3-) + adenylyl-molybdopterin  (intracellular)

613. adenylyl-molybdopterin:molybdate molybdate transferase (AMP-forming) (MNXR61222_i), EC 2.10.1.1
   H(+) + molybdic acid + adenylyl-molybdopterin ⇌ 3 H(+) + AMP + H2O + MoO2-molybdopterin cofactor  (intracellular)
   Genes: MetaCyc_GHOD_6316_MONOMER
   KEGG R09735

614. MNXR63932_i, EC 2.7.7.41
   H(+) + a 1,2-diacylglycerol-3-phosphate + CTP(3-) ⇌ diphosphate(3-) + a CDP-2,3,4-saturated-diacylglycerol  (intracellular)
   Genes: MetaCyc_GHOD_1433_MONOMER

615. MNXR63715_i, EC 2.5.1.39
   4-hydroxybenzoate + all-trans-Heptaprenyl diphosphate ⇌ diphosphate(3-) + 3-heptaprenyl-4-hydroxybenzoate  (intracellular)
   Genes: MetaCyc_GHOD_354_MONOMER

616. MNXR56197_i, EC 2.5.1.39
   H(+) + diphosphate(3-) + 3-decaprenyl-4-hydroxybenzoate ⇌ 4-hydroxybenzoate + all-trans-decaprenyl diphosphate  (intracellular)
   Genes: MetaCyc_GHOD_354_MONOMER

617. MNXR21421_i, EC 2.5.1.39
   4-hydroxybenzoate + a polyisoprenyl diphosphate ⇌ diphosphate(3-) + a 4-hydroxy-3-polyprenylbenzoate  (intracellular)
   Genes: MetaCyc_GHOD_354_MONOMER

618. diphosphate phosphohydrolase (MNXR4373_i), EC 3.6.1.1
   H(+) + 2 phosphate ⇌ diphosphate(3-) + H2O  (intracellular)
   Genes: MetaCyc_GHOD_453_MONOMER or MetaCyc_GHOD_5945_MONOMER
   KEGG R00004

619. MNXR24870_i, EC 2.7.7.59
   diphosphate(3-) + a uridylylated PII protein ⇌ a PII protein + UTP (3-)  (intracellular)
   Genes: MetaCyc_GHOD_1401_MONOMER

620. MNXR63392_i, EC 2.5.1.-
   Dimethylallyl diphosphate + 3-methyl-1-(2,4,6-trihydroxyphenyl)butan-1-one ⇌ H(+) + 4-prenylphlorisovalerophenone + diphosphate(3-)  (intracellular)
   Genes: MetaCyc_GHOD_3747_MONOMER or MetaCyc_GHOD_4323_MONOMER

621. MNXR63391_i, EC 2.5.1.-
   diphosphate(3-) + diprenylphlorisovalerophenone ⇌ 4-prenylphlorisovalerophenone + Dimethylallyl diphosphate  (intracellular)
   Genes: MetaCyc_GHOD_3747_MONOMER or MetaCyc_GHOD_4323_MONOMER

622. MNXR63394_i, EC 2.5.1.-
   diphosphate(3-) + diprenylphlorisobutyrophenone ⇌ 4-prenylphlorisobutyrophenone + Dimethylallyl diphosphate  (intracellular)
   Genes: MetaCyc_GHOD_3747_MONOMER or MetaCyc_GHOD_4323_MONOMER

623. MNXR14612_i, EC 2.7.7.48, 2.7.7.6
   diphosphate(3-) + RNA ⇌ RNA + ribonucleoside triphosphate  (intracellular)
   Genes: MetaCyc_GHOD_5545_MONOMER or MetaCyc_GHOD_5583_MONOMER or MetaCyc_GHOD_5584_MONOMER

624. MNXR61660_i, EC 3.1.27.1, 3.1.27.5
   RNA + H2O ⇌ a 3' phosphooligonucleotide + nucleoside 3'-phosphate  (intracellular)
   Genes: MetaCyc_GHOD_4674_MONOMER or MetaCyc_GHOD_933_MONOMER

625. MNXR17217_i, EC 2.7.7.56, 2.7.7.8
   RNA + ribonucleoside diphosphate ⇌ RNA + phosphate  (intracellular)
   Genes: MetaCyc_GHOD_1505_MONOMER or MetaCyc_GHOD_1175_MONOMER

626. ATP:nucleoside-diphosphate phosphotransferase (MNXR8314_i), EC 2.7.4.6
   H(+) + ATP + ribonucleoside diphosphate ⇌ ribonucleoside triphosphate + ADP  (intracellular)
   Genes: MetaCyc_GHOD_4939_MONOMER
   KEGG R00331

627. MNXR22341_i, EC 6.2.1.3
   diphosphate(3-) + AMP + 3-[(3aS,4S,7aS)-7a-methyl-1,5-dioxo-octahydro-1H-inden-4-yl]propanoyl-CoA ⇌ CoA + ATP + 9,17-dioxo-1,2,3,4,10,19-hexanorandrostan-5-oate  (intracellular)

628. GTP:GTP guanylyltransferase (MNXR8828_i), EC 2.7.7.65
   2 diphosphate(3-) + c-di-GMP(2-) ⇌ 2 GTP  (intracellular)
   Genes: MetaCyc_GHOD_719_MONOMER or MetaCyc_GHOD_947_MONOMER or MetaCyc_GHOD_1078_MONOMER or MetaCyc_GHOD_1285_MONOMER or MetaCyc_GHOD_1296_MONOMER or MetaCyc_GHOD_1319_MONOMER or MetaCyc_GHOD_1463_MONOMER or MetaCyc_GHOD_1829_MONOMER or MetaCyc_GHOD_2782_MONOMER or MetaCyc_GHOD_2828_MONOMER or MetaCyc_GHOD_4587_MONOMER or MetaCyc_GHOD_5193_MONOMER or MetaCyc_GHOD_5599_MONOMER or MetaCyc_GHOD_5991_MONOMER or MetaCyc_GHOD_6162_MONOMER or MetaCyc_GHOD_6320_MONOMER
   KEGG R08057

629. MNXR63945_i, EC 3.1.7.2
   H(+) + diphosphate(3-) + GTP ⇌ H(+) + guanosine 3'-diphosphate 5'-triphosphate + H2O  (intracellular)
   Genes: MetaCyc_GHOD_2323_MONOMER

630. MNXR55148_i
   H(+) + ATP + coenzyme gamma-F420-2(4-) ⇌ H(+) + diphosphate(3-) + coenzyme F390 (adenosine)  (intracellular)
   Genes: MetaCyc_GHOD_2714_MONOMER

631. MNXR61937_i, EC 6.5.1.1
   diphosphate(3-) + AMP + deoxyribonucleotide ⇌ deoxyribonucleotide + ATP + (deoxynucleotides)(m)  (intracellular)
   Genes: MetaCyc_GHOD_5010_MONOMER

632. MNXR20176_i, EC 6.3.4.15
   a biotinylated [BCCP monomer] + diphosphate(3-) + AMP ⇌ a [biotin-carboxyl-carrier protein monomer] + ATP + biotin  (intracellular)
   Genes: MetaCyc_GHOD_862_MONOMER

633. MNXR24313_i, EC 3.1.26.12
   a polycistronic tRNA precursor ⇌ a tRNA precursor with a 5' extension and a short 3' extension + a polycistronic tRNA precursor  (intracellular)
   Genes: MetaCyc_GHOD_933_MONOMER

634. MNXR24306_i, EC 3.1.26.12
   a polycistronic tRNA precursor ⇌ a polycistronic tRNA precursor + a tRNA precursor with a 5' extension and a long 3' trailer  (intracellular)
   Genes: MetaCyc_GHOD_933_MONOMER

635. MNXR36914_i, EC 3.2.2.23
   DNA + 2,6-diamino-5-formamido-4-hydroxypyrimidine ⇌ a DNA containing ring-opened 7-methylguanine + H2O  (intracellular)
   Genes: MetaCyc_GHOD_1383_MONOMER

636. MNXR61647_i, EC 3.1.21.7
   H2O + DNA ⇌ a 5'-phospho terminated DNA + a 3'-hydroxy terminated DNA  (intracellular)
   Genes: MetaCyc_GHOD_1004_MONOMER

637. MNXR22557_i
   pyruvate + hydroxylamine ⇌ H2O + pyruvate oxime  (intracellular)

638. MNXR37815_i, EC 2.1.1.151
   H(+) + S-adenosyl-L-homocysteine + cobalt-precorrin-3 ⇌ S-adenosyl-L-methionine + cobalt-precorrin-2  (intracellular)

639. MNXR61809_i, EC 3.4.24.57
   H2O + a O-sialoglycoprotein ⇌ a peptide  (intracellular)
   Genes: MetaCyc_GHOD_5489_MONOMER

640. MNXR61786_i, EC 3.4.21.89
   H2O + a peptide with a leader sequence ⇌ a leader sequence + a peptide  (intracellular)
   Genes: MetaCyc_GHOD_1415_MONOMER or MetaCyc_GHOD_1414_MONOMER

641. MNXR61747_i, EC 3.4.11.5
   L-proline + a peptide ⇌ a L-prolyl peptide + H2O  (intracellular)
   Genes: MetaCyc_GHOD_2075_MONOMER or MetaCyc_GHOD_3238_MONOMER

642. MNXR61699_i, EC 3.2.1.17
   H2O + peptidoglycan ⇌ N-acetyl-D-glucosamine + a peptidoglycan with cleaved N-acetyl-glucosamine  (intracellular)
   Genes: MetaCyc_GHOD_855_MONOMER or MetaCyc_GHOD_3612_MONOMER

643. MNXR62645_i, EC 3.2.1.52
   H2O + beta-D-GlcpNAc-(1->4)-beta-D-GlcpNAc-(1->4)-beta-D-GlcpNAc ⇌ N-acetyl-D-glucosamine + N,N'-diacetylchitobiose  (intracellular)
   Genes: MetaCyc_GHOD_4852_MONOMER

644. MNXR62643_i, EC 3.2.1.14
   H2O + chitodextrin ⇌ N,N'-diacetylchitobiose  (intracellular)
   Genes: MetaCyc_GHOD_5835_MONOMER

645. MNXR63920_i, EC 2.4.1.129
   H(+) + a peptidoglycan dimer (meso-diaminopimelate containing) + Undecaprenyl diphosphate ⇌ 2 N-acetylmuramoyl-L-alanyl-D-glutamyl-meso-2,6-diaminopimelyl-D-alanyl-D-alanine-diphosphoundecaprenyl-N-acetylglucosamine  (intracellular)
   Genes: MetaCyc_GHOD_101_MONOMER or MetaCyc_GHOD_3383_MONOMER or MetaCyc_GHOD_4264_MONOMER or MetaCyc_GHOD_4513_MONOMER or MetaCyc_GHOD_5005_MONOMER or MetaCyc_GHOD_5189_MONOMER or MetaCyc_GHOD_5980_MONOMER or MetaCyc_GHOD_6334_MONOMER

646. MNXR22800_i
   2 a biotinylated [BCCP monomer] ⇌ a biotinylated [BCCP dimer]  (intracellular)

647. MNXR22554_i, EC 3.5.3.1
   H(+) + urea + L-canaline ⇌ L-canavanine + H2O  (intracellular)
   Genes: MetaCyc_GHOD_3078_MONOMER or MetaCyc_GHOD_5116_MONOMER

648. MNXR24016_i
   a ThiI sulfur-carrier protein + AMP + a thiocarboxy-adenylated-[ThiS-Protein] ⇌ a [ThiI sulfur-carrier protein]-S-sulfanylcysteine + a carboxy-adenylated-[ThiS sulfur-carrier protein]  (intracellular)

649. MNXR49832_i, EC 2.8.1.7
   L-cysteine zwitterion + a [ThiI sulfur-carrier protein]-L-cysteine ⇌ a [ThiI sulfur-carrier protein]-S-sulfanylcysteine + L-alanine zwitterion  (intracellular)
   Genes: MetaCyc_GHOD_1278_MONOMER

650. MNXR62633_i, EC 2.8.1.7
   H(+) + L-cysteine zwitterion + a sulfur acceptor ⇌ L-alanine zwitterion + S-sulfanyl-[acceptor]  (intracellular)
   Genes: MetaCyc_GHOD_1278_MONOMER

651. MNXR62989_i, EC 1.1.1.100
   H(+) + NADPH + 3-oxo-docosapentaenoyl-CoA ⇌ NADP(+) + 3-hydroxy-docosapentaenoyl-CoA  (intracellular)
   Genes: MetaCyc_GHOD_4275_MONOMER

652. MNXR5632_i, EC 1.1.1.-, 1.1.1.42
   H(+) + oxalatosuccinate(3-) + NADPH ⇌ D-threo-isocitrate(3-) + NADP(+)  (intracellular)
   Genes: MetaCyc_GHOD_5429_MONOMER

653. MNXR444_i, EC 4.2.1.3
   H2O + cis-aconitate(3-) ⇌ D-threo-isocitrate(3-)  (intracellular)

654. RXN-14047
   citrate ⇌ D-threo-isocitrate(3-)  (intracellular)
   Genes: MetaCyc_GHOD_4305_MONOMER

655. MNXR62024_i, EC 1.3.8.-
   H(+) + isobutyryl-CoA + FAD ⇌ H(+) + FADH2 + methylacrylyl-CoA  (intracellular)
   Genes: MetaCyc_GHOD_3806_MONOMER

656. MNXR62029_i, EC 4.2.1.17
   H2O + methylacrylyl-CoA ⇌ 3-hydroxy-2-methylpropanoyl-CoA(4-)  (intracellular)
   Genes: MetaCyc_GHOD_233_MONOMER or MetaCyc_GHOD_256_MONOMER or MetaCyc_GHOD_670_MONOMER or MetaCyc_GHOD_1265_MONOMER or MetaCyc_GHOD_2175_MONOMER or MetaCyc_GHOD_3804_MONOMER or MetaCyc_GHOD_3805_MONOMER or MetaCyc_GHOD_3816_MONOMER or MetaCyc_GHOD_3932_MONOMER or MetaCyc_GHOD_4337_MONOMER or MetaCyc_GHOD_4894_MONOMER or MetaCyc_GHOD_5845_MONOMER

657. 3-Hydroxy-2-methylpropanoyl-CoA hydrolase (MNXR5724_i), EC 3.1.2.4
   H(+) + CoA + 3-hydroxy-2-isobutyrate ⇌ 3-hydroxy-2-methylpropanoyl-CoA(4-) + H2O  (intracellular)
   Genes: MetaCyc_GHOD_3805_MONOMER
   KEGG R03352

658. O3-Acetyl-L-serine acetate-lyase (adding hydrogen sulfide) (MNXR15376_i), EC 2.5.1.47
   2 H(+) + acetate + L-selenocysteine zwitterion ⇌ H(+) + O-acetyl-L-serine zwitterion + hydrogen selenide  (intracellular)
   Genes: MetaCyc_GHOD_1173_MONOMER
   KEGG R03601

659. MNXR23192_i
   H(+) + HSO(3)(-) ⇌ HSO(3)(-)  (intracellular)

660. MNXR62033_i, EC 5.4.99.2
   (R)-methylmalonyl-CoA ⇌ succinyl-CoA  (intracellular)
   Genes: MetaCyc_GHOD_822_MONOMER or MetaCyc_GHOD_5118_MONOMER or MetaCyc_GHOD_5161_MONOMER

661. MNXR62631_i, EC 3.1.1.3
   H2O + a dietary all-trans-retinyl ester ⇌ oleate + all-trans-retinol  (intracellular)
   Genes: MetaCyc_GHOD_3666_MONOMER or MetaCyc_GHOD_4449_MONOMER or MetaCyc_GHOD_4551_MONOMER or MetaCyc_GHOD_4977_MONOMER or MetaCyc_GHOD_5494_MONOMER

662. MNXR61854_i, EC 4.1.3.3
   pyruvate + N-acetyl-alpha-D-mannosamine ⇌ N-acetylneuraminate  (intracellular)

663. citrate hydroxymutase (MNXR30608_i), EC 4.2.1.3
   isocitrate(3-) ⇌ citrate  (intracellular)
   Genes: Micau_4271
   KEGG R01324

664. 3-isopropylmalate dehydratase (MNXR6217_i), EC 4.2.1.33
   (2S)-2-isopropylmalate(2-) ⇌ (2R,3S)-3-isopropylmalate(2-)  (intracellular)
   Genes: Micau_1329 or Micau_1330 or MetaCyc_GHOD_1351_MONOMER or MetaCyc_GHOD_1352_MONOMER
   KEGG R10170

665. MNXR21736_i, EC 1.11.1.19
   4 H(+) + phthalate(2-) + 2,2'-disulfonyl azobenzene + 3-[(4-amino-6-chloro-1,3,5-triazin-2-yl)amino]benzenesulfonate ⇌ Reactive Blue 5 + hydrogen peroxide  (intracellular)
   Genes: MetaCyc_GHOD_1013_MONOMER or MetaCyc_GHOD_3703_MONOMER

666. MNXR61929_i, EC 4.1.99.3
   cyclobutadipyrimidine ⇌ DNA-Adjacent-Pyrimidines  (intracellular)
   Genes: MetaCyc_GHOD_253_MONOMER

667. MNXR19655_i, EC 3.1.22.4
   DNA combined with exogenous DNA to form a recombinational junction ⇌ resolution of recombinational junction formation of two intact strands  (intracellular)
   Genes: MetaCyc_GHOD_2347_MONOMER or MetaCyc_GHOD_2316_MONOMER